One subsystem of 16bestgem Thalassiosira pseudonana, a genome-scale metabolic model of Thalassiosira pseudonana: 8 reactions and 47 genes.

1. 3-ketoacyl-coa thiolase
   2 acetyl-CoA <-> acetoacetyl-CoA + CoA  (cytosol)
   Genes: (THAPSDRAFT_3627) or (THAPSDRAFT_28651) or (THAPSDRAFT_34809) or (THAPSDRAFT_26365) or (THAPSDRAFT_36742) or (THAPSDRAFT_32037)

2. (S)-3-Hydroxybutanoyl-CoA:NAD+ oxidoreductase
   (S)-3-hydroxybutanoyl-CoA + NAD+ <-> acetoacetyl-CoA + NADH + H+  (cytosol)
   Genes: (THAPSDRAFT_2669) or (THAPSDRAFT_268338) or (THAPSDRAFT_11182) or (THAPSDRAFT_974) or (THAPSDRAFT_26365) or (THAPSDRAFT_3627) or (THAPS_263178) or (THAPS_17039) or (THAPSDRAFT_25016)

3. probable methylmalonyl-coa mutase
   (R)-methylmalonyl-CoA <-> succinyl-CoA  (cytosol)
   Genes: (THAPSDRAFT_33685) or (THAPSDRAFT_31609) or (THAPSDRAFT_26545) or (THAPSDRAFT_34975) or (THAPSDRAFT_37362) or (THAPSDRAFT_262526) or (THAPSDRAFT_269123) or (THAPSDRAFT_29936)

4. beta subunit acetyl/propionyl-CoA carboxylase
   ATP + propanoyl-CoA + hydrogencarbonate <-> H+ + (S)-methylmalonyl-CoA + phosphate + ADP  (cytosol)
   Genes: (THAPSDRAFT_21238) or (THAPSDRAFT_32789) or (THAPSDRAFT_263480) or (THAPSDRAFT_23900) or (THAPSDRAFT_24233) or (THAPSDRAFT_40871) or (THAPSDRAFT_14727 and THAPSDRAFT_263480) or (THAPSDRAFT_269328)

5. 3-hydroxypropionate dehydrogenase (NADP+)
   3-oxopropanoate + NADPH + H+ -> 3-hydroxypropanoate + NADP+  (cytosol)
   Genes: THAPSDRAFT_17695

6. alpha carbonic anhydrase of nostoc-like protein
   H+ + hydrogencarbonate <-> CO2 + H2O  (cytosol)
   Genes: (THAPSDRAFT_8968) or (THAPSDRAFT_31215 and THAPSDRAFT_5284) or (THAPSDRAFT_22596) or (THAPSDRAFT_22257 and THAPSDRAFT_22391 and THAPSDRAFT_262009 and THAPSDRAFT_262006)

7. biotin carboxylase
   hydrogencarbonate + a [biotin carboxyl-carrier-protein dimer]-N6-biotinyl-L-lysine + ATP -> H+ + phosphate + a [carboxyl-carrier protein dimer]-N6-carboxybiotinyl-L-lysine + ADP  (cytosol)
   Genes: (THAPSDRAFT_264728) or (THAPS_38171 and THAPSDRAFT_34594) or (THAPS_6770) or (THAPSDRAFT_14727) or (THAPSDRAFT_12234) or (THAPSDRAFT_12234 and THAPS_6770) or (THAPSDRAFT_263480) or (THAPSDRAFT_11075 and THAPSDRAFT_269908 and THAPSDRAFT_11076)

8. beta subunit acetyl/propionyl-CoA carboxylase
   acetyl-CoA + a [carboxyl-carrier protein dimer]-N6-carboxybiotinyl-L-lysine -> malonyl-CoA + a [biotin carboxyl-carrier-protein dimer]-N6-biotinyl-L-lysine  (cytosol)
   Genes: (THAPS_6770) or (THAPSDRAFT_12234) or (THAPSDRAFT_32789) or (THAPSDRAFT_bd2088) or (THAPSDRAFT_264728) or (THAPS_38171 and THAPSDRAFT_34594) or (THAPSDRAFT_23900) or (THAPSDRAFT_40871) or (THAPSDRAFT_21238) or (THAPSDRAFT_12234 and THAPS_6770) or (THAPSDRAFT_24233) or (THAPSDRAFT_269328)

Subsystem: 3-hydroxypropanoate/4-hydroxybutanate cycle